Glycine, serine and threonine metabolism in an organism or community that the file does not name
Subsystem of Thioalkalivibrio_SEED_model (Leosair/MetNet), a genome-scale metabolic model of an organism or community that the file does not name. It holds 25 reactions and 32 genes.
The model file names no subsystems; reactions are grouped by the subsystem or pathway that their identifiers have in BiGG, VMH, KEGG or MetaCyc, so a group may be only a fragment of its pathway.

- ATP + L-Aspartate <=> ADP + 4-Phospho-L-aspartate in the cytosol_0. ATP:L-aspartate 4-phosphotransferase (EC 2.7.2.4), encoded by fig.6666666.1085954.peg.3125.
- NADPH + H+ + 4-Phospho-L-aspartate => NADP + Phosphate + L-Aspartate4-semialdehyde in the cytosol_0. L-Aspartate-4-semialdehyde:NADP+ oxidoreductase (phosphorylating) (EC 1.2.1.11), encoded by fig.6666666.1085954.peg.3067 or fig.6666666.1085954.peg.3067.
- ATP + Glycerate <=> ADP + H+ + 3-Phosphoglycerate in the cytosol_0. ATP:(R)-glycerate 3-phosphotransferase (EC 2.7.1.31), encoded by fig.6666666.1085954.peg.2852.
- NAD + 3-Phosphoglycerate <=> NADH + H+ + 3-Phosphonooxypyruvate in the cytosol_0. 3-Phospho-D-glycerate:NAD+ 2-oxidoreductase (EC 1.1.1.95), encoded by fig.6666666.1085954.peg.2362.
- 2-Oxoglutarate + phosphoserine <=> L-Glutamate + 3-Phosphonooxypyruvate in the cytosol_0. 3-Phosphoserine:2-oxoglutarate aminotransferase (EC 2.6.1.52), encoded by fig.6666666.1085954.peg.3258.
- L-Threonine => NH3 + 2-Oxobutyrate in the cytosol_0. L threonine ammonia lyase 2 oxobutanoate forming (EC 4.3.1.19), encoded by fig.6666666.1085954.peg.3145.
- NADP + Glycerate <=> NADPH + H+ + Hydroxypyruvate in the cytosol_0. D-Glycerate:NADP+ 2-oxidoreductase (EC 1.1.1.79, 1.1.1.81), encoded by fig.6666666.1085954.peg.842 or fig.6666666.1085954.peg.842.
- NAD + Glycerate <=> NADH + H+ + Hydroxypyruvate in the cytosol_0. D Glycerate NAD plus 2 oxidoreductase (EC 1.1.1.26, 1.1.1.29, 1.1.1.81), encoded by fig.6666666.1085954.peg.842 or fig.6666666.1085954.peg.842.
- Homocysteine + BET => L-Methionine + Dimethylglycine in the cytosol_0. Trimethylaminoacetate:L-homosysteine S-methyltransferase (EC 2.1.1.5), encoded by fig.6666666.1085954.peg.3715.
- NADP + Choline <=> NADPH + H+ + Betaine aldehyde in the cytosol_0. rxn12191 (EC 1.1.1.-, 1.1.1.1), encoded by fig.6666666.1085954.peg.1768 or fig.6666666.1085954.peg.853 or fig.6666666.1085954.peg.2625.
- NAD + Choline <=> NADH + H+ + Betaine aldehyde in the cytosol_0. choline dehydrogenase (EC 1.1.1.1), encoded by (fig.6666666.1085954.peg.738 or fig.6666666.1085954.peg.2231) or (fig.6666666.1085954.peg.853 or fig.6666666.1085954.peg.2625 or fig.6666666.1085954.peg.1768).
- NAD + L-Threonine <=> NADH + H+ + L-2-Amino-acetoacetate in the cytosol_0. L-Threonine:NAD+ oxidoreductase (EC 1.1.1.103), encoded by fig.6666666.1085954.peg.2370 or fig.6666666.1085954.peg.2370.
- Acetyl-CoA + Glycine <=> CoA + L-2-Amino-acetoacetate in the cytosol_0. Acetyl CoA glycine C acetyltransferase (EC 2.3.1.29), encoded by fig.6666666.1085954.peg.2369.
- H2O + Cystathionine => NH3 + L-Cysteine + 2-Oxobutyrate in the cytosol_0. L cystathionine cysteine lyase deaminating 2 oxobutanoate forming (EC 4.4.1.1), encoded by fig.6666666.1085954.peg.1019.
- L-Threonine <=> Glycine + Acetaldehyde in the cytosol_0. L threonine acetaldehyde lyase glycine forming (EC 4.1.2.5), encoded by fig.6666666.1085954.peg.136.
- H2O + Glycine + 5-10-Methylenetetrahydrofolate <=> L-Serine + Tetrahydrofolate in the cytosol_0. 5,10-Methylenetetrahydrofolate:glycine hydroxymethyltransferase (EC 2.1.2.1), encoded by fig.6666666.1085954.peg.1405.
- L-Serine => NH3 + Pyruvate in the cytosol_0. L-serine ammonia-lyase (EC 4.2.1.13, 4.3.1.17, 4.3.1.19), encoded by (fig.6666666.1085954.peg.1875 or fig.6666666.1085954.peg.1978) and (fig.6666666.1085954.peg.1875 or fig.6666666.1085954.peg.1978).
- L-Serine + Indoleglycerol phosphate => H2O + L-Tryptophan + Glyceraldehyde3-phosphate in the cytosol_0. L serine hydro lyase adding 1 C indol 3 ylglycerol 3 phosphate L tryptophan and glyceraldehyde 3 phosphate forming (EC 4.2.1.20), encoded by (fig.6666666.1085954.peg.3072 and fig.6666666.1085954.peg.3071) or fig.6666666.1085954.peg.2847.
- Tetrahydrofolate + S-Aminomethyldihydrolipoylprotein => NH3 + 5-10-Methylenetetrahydrofolate + Dihydrolipolprotein in the cytosol_0. S aminomethyldihydrolipoylprotein 6S tetrahydrofolate aminomethyltransferase ammonia forming (EC 2.1.2.10), encoded by (fig.6666666.1085954.peg.2158 and (fig.6666666.1085954.peg.786 or fig.6666666.1085954.peg.2159)) or fig.6666666.1085954.peg.1759.
- NAD + Dihydrolipolprotein <=> NADH + H+ + Lipoylprotein in the cytosol_0. dihydrolipoylprotein:NAD+ oxidoreductase (EC 1.8.1.4), encoded by (fig.6666666.1085954.peg.785 and fig.6666666.1085954.peg.2158) or unknown genes and fig.6666666.1085954.peg.2158).
- Glycine + H+ + Lipoylprotein => CO2 + S-Aminomethyldihydrolipoylprotein in the cytosol_0. glycine lipoylprotein oxidoreductase decarboxylating and acceptor aminomethylating (EC 1.4.4.2), encoded by fig.6666666.1085954.peg.785.
- Glycine + L-Arginine <=> Ornithine + Glycocyamine in the cytosol_0. L-Arginine:glycine amidinotransferase (EC 2.1.4.1), encoded by fig.6666666.1085954.peg.1504.
- H2O + Creatine <=> Urea + Sarcosine in the cytosol_0. Creatine amidinohydrolase (EC 3.5.3.3), encoded by fig.6666666.1085954.peg.550.
- H2O + O2 + Sarcosine => H2O2 + Glycine + Formaldehyde in the cytosol_0. Sarcosine:oxygen oxidoreductase (demethylating) (EC 1.5.3.1), encoded by fig.6666666.1085954.peg.446 and unknown gene.
- H+ + L-2,4-Diaminobutyrate <=> CO2 + 1,3-Propanediamine in the cytosol_0. L-2,4-diaminobutanoate carboxy-lyase (EC 4.1.1.86), encoded by fig.6666666.1085954.peg.1529.